Butanoate metabolism in Alteromonas macleodii ATCC 27126
Subsystem of Path2Models BMID000000142346, a genome-scale metabolic model of Alteromonas macleodii ATCC 27126. It holds 17 reactions and 24 genes.
The model assigns no subsystems; reactions are grouped by the KEGG pathway of their KEGG reaction, so a group may be only a fragment of its pathway. Arrows are two-way because the pipeline did not curate directions.

1. Butanoyl-CoA:oxygen 2-oxidoreductase (MNXR54960_i), EC 1.3.3.6, 1.3.8.1, 1.3.8.7, 1.3.99.-, 1.3.99.2, 1.3.99.3
   H(+) + crotonoyl-CoA(4-) + FADH2 ⇌ H(+) + butanoyl-CoA + FAD  (intracellular)
   Genes: MASE_10260

2. Butanoyl-CoA:(acceptor) 2,3-oxidoreductase (MNXR410_i), EC 1.3.1.44, 1.3.8.1, 1.3.99.2
   H(+) + NADH(2-) + crotonoyl-CoA(4-) ⇌ butanoyl-CoA + NAD(+)  (intracellular)
   Genes: MASE_10260

3. (S)-3-Hydroxybutanoyl-CoA:NAD+ oxidoreductase (MNXR2899_i), EC 1.1.1.157, 1.1.1.211, 1.1.1.35
   H(+) + NADH(2-) + acetoacetyl-CoA(4-) ⇌ (S)-3-hydroxybutanoyl-CoA(4-) + NAD(+)  (intracellular)
   Genes: MASE_02315 or MASE_05800 or MASE_07995

4. (S)-3-Hydroxybutanoyl-CoA hydro-lyase (MNXR1863_i), EC 4.2.1.-, 4.2.1.116, 4.2.1.17, 4.2.1.55
   H2O + crotonoyl-CoA(4-) ⇌ (S)-3-hydroxybutanoyl-CoA(4-)  (intracellular)
   Genes: MASE_02315 or MASE_05800 or MASE_11880 or MASE_13405

5. (S)-3-Hydroxybutanoyl-CoA 3-epimerase (MNXR6494_i), EC 5.1.2.3
   (R)-3-hydroxybutanoyl-CoA(4-) ⇌ (S)-3-hydroxybutanoyl-CoA(4-)  (intracellular)
   Genes: MASE_02315 or MASE_05800

6. (S)-3-Hydroxybutanoyl-CoA:NADP+ oxidoreductase (MNXR5688_i), EC 1.1.1.157, 1.1.1.35
   H(+) + acetoacetyl-CoA(4-) + NADPH ⇌ (S)-3-hydroxybutanoyl-CoA(4-) + NADP(+)  (intracellular)
   Genes: MASE_02315 or MASE_05800 or MASE_07995

7. Succinate-semialdehyde:NADP+ oxidoreductase (MNXR4910_i), EC 1.2.1.16, 1.2.1.79
   2 H(+) + succinate(2-) + NADPH ⇌ 4-oxobutanoate + H2O + NADP(+)  (intracellular)
   Genes: MASE_18990

8. Succinate-semialdehyde:NAD+ oxidoreductase (MNXR4909_i), EC 1.2.1.16, 1.2.1.24
   2 H(+) + NADH(2-) + succinate(2-) ⇌ 4-oxobutanoate + H2O + NAD(+)  (intracellular)
   Genes: MASE_18990

9. (R)-3-Hydroxybutanoate:NAD+ oxidoreductase (MNXR943_i), EC 1.1.1.30
   (R)-3-hydroxybutanoate + NAD(+) ⇌ H(+) + NADH(2-) + acetoacetate  (intracellular)
   Genes: MASE_06580

10. (S)-3-hydroxy-3-methylglutaryl-CoA acetoacetate-lyase (acetyl-CoA-forming) (MNXR2984_i), EC 4.1.3.4
   acetoacetate + acetyl-CoA(4-) ⇌ (3S)-3-hydroxy-3-methylglutaryl-CoA(5-)  (intracellular)
   Genes: MASE_07615

11. succinyl-CoA:acetoacetate CoA-transferase (MNXR3946_i), EC 2.8.3.5
   acetoacetate + succinyl-CoA(5-) ⇌ acetoacetyl-CoA(4-) + succinate(2-)  (intracellular)
   Genes: MASE_09470 or MASE_09475

12. Acetyl-CoA:acetyl-CoA C-acetyltransferase (MNXR341_i), EC 2.3.1.16, 2.3.1.9
   CoA + acetoacetyl-CoA(4-) ⇌ 2 acetyl-CoA(4-)  (intracellular)
   Genes: MASE_07645 or MASE_08000

13. Acetyl-CoA:formate C-acetyltransferase (MNXR4175_i), EC 1.97.1.4, 2.3.1.54
   CoA + pyruvate ⇌ acetyl-CoA(4-) + formate  (intracellular)
   Genes: MASE_14015 or MASE_14020 or MASE_14025

14. pyruvate:ferredoxin 2-oxidoreductase (CoA-acetylating) (MNXR56605_i), EC 1.2.7.-, 1.2.7.1
   H(+) + CO(2) + reduced ferredoxin + acetyl-CoA(4-) ⇌ CoA + oxidized ferredoxin + pyruvate  (intracellular)
   Genes: MASE_14015 or MASE_14020 or MASE_14025

15. pyruvate:pyruvate acetaldehydetransferase (decarboxylating) (MNXR392_i), EC 2.2.1.6, 4.1.3.18
   H(+) + 2 pyruvate ⇌ CO(2) + 2-acetyllactate  (intracellular)
   Genes: MASE_01975 or MASE_01980 or MASE_17765

16. L-glutamate 1-carboxy-lyase (4-aminobutanoate-forming) (MNXR31600_i), EC 4.1.1.15, 4.1.1.19
   H(+) + L-glutamate ⇌ CO(2) + 4-aminobutanoate  (intracellular)
   Genes: MASE_17360

17. Succinate:ubiquinone oxidoreductase (MNXR35686_i), EC 1.3.5.1
   succinate(2-) + Ubiquinone ⇌ Ubiquinol + fumarate(2-)  (intracellular)
   Genes: MASE_09085 or MASE_09090 or MASE_09095 or MASE_09100

Genes: MASE_10260, MASE_02315, MASE_05800, MASE_07995, MASE_11880, MASE_13405, MASE_07645, MASE_08000, MASE_07615, MASE_06580, MASE_09470, MASE_09475, MASE_18990, MASE_17360, MASE_01975, MASE_01980, MASE_17765, MASE_14015, MASE_14020, MASE_14025, MASE_09085, MASE_09090, MASE_09095, MASE_09100